A KEGG organism pathway
Organism: Woronichinia naegeliana (Prokaryotes > Bacteria > Cyanobacteriota > Woronichinia)
Genes are placed on KEGG's reference pathway by orthology. The organism may not use every step.
Only part of this genome's gene assignments is listed here. (part 1 of 3)

Reaction sequence 1 (genes listed for only part of it)
1. Geranylgeranyl diphosphate <=> Prephytoene diphosphate. 2 Geranylgeranyl diphosphate <=> Diphosphate + Prephytoene diphosphate (R02065, EC 2.5.1.32). Catalysed by 15-cis-phytoene synthase: KA717_26960.
2. Prephytoene diphosphate <=> 15-cis-Phytoene. Prephytoene diphosphate <=> Diphosphate + 15-cis-Phytoene (R04218, EC 2.5.1.32). Catalysed by 15-cis-phytoene synthase: KA717_26960.
3. 15-cis-Phytoene <=> 15,9'-dicis-Phytofluene. 15-cis-Phytoene + Plastoquinone <=> 15,9'-dicis-Phytofluene + Plastoquinol (R09653, EC 1.3.5.5). Catalysed by 15-cis-phytoene desaturase: pds (KA717_26965).
4. 15,9'-dicis-Phytofluene <=> 9,15,9'-tricis-zeta-Carotene. 15,9'-dicis-Phytofluene + Plastoquinone <=> 9,15,9'-tricis-zeta-Carotene + Plastoquinol (R09654, EC 1.3.5.5). Catalysed by 15-cis-phytoene desaturase: pds.
5. 9,15,9'-tricis-zeta-Carotene <=> 9,9'-dicis-zeta-Carotene (R09655, EC 5.2.1.12). Catalysed by zeta-carotene isomerase: KA717_15970.
6. 9,9'-dicis-zeta-Carotene <=> 7,9,9'-tricis-Neurosporene. 9,9'-dicis-zeta-Carotene + Quinone <=> 7,9,9'-tricis-Neurosporene + Hydroquinone (R09656, EC 1.3.5.6). Catalysed by zeta-carotene desaturase: zds (KA717_20885).
7. 7,9,9'-tricis-Neurosporene <=> 7,9,7',9'-tetracis-Lycopene. 7,9,9'-tricis-Neurosporene + Quinone <=> 7,9,7',9'-tetracis-Lycopene + Hydroquinone (R09658, EC 1.3.5.6). Catalysed by zeta-carotene desaturase: zds.
8. 7,9,7',9'-tetracis-Lycopene <=> Lycopene (R07512, EC 5.2.1.13). Catalysed by prolycopene isomerase: crtH (KA717_06995).
9. From the product of step 2: 15-cis-Phytoene <=> all-trans-Phytofluene. Reaction R09692.
10. all-trans-Phytofluene <=> all-trans-zeta-Carotene. all-trans-Phytofluene + Acceptor <=> all-trans-zeta-Carotene + Reduced acceptor (R04787, EC 1.3.5.5). Catalysed by 15-cis-phytoene desaturase: pds.
11. all-trans-zeta-Carotene <=> all-trans-Neurosporene. all-trans-zeta-Carotene + Reduced acceptor + Oxygen <=> all-trans-Neurosporene + 2 H2O + Acceptor (R04798, EC 1.3.5.6). Catalysed by zeta-carotene desaturase: zds.
12. all-trans-Neurosporene <=> Lycopene. all-trans-Neurosporene + Reduced acceptor + Oxygen <=> Lycopene + Acceptor + 2 H2O (R04800, EC 1.3.5.6). Catalysed by zeta-carotene desaturase: zds.

Reaction sequence 2
1. Pyruvate <=> (S)-2-Acetolactate. (S)-2-Acetolactate + CO2 <=> 2 Pyruvate (R00226, EC 2.2.1.6). Catalysed by acetolactate synthase I/II/III large subunit: KA717_14810, ilvB (KA717_15165); acetolactate synthase I/III small subunit: ilvN (KA717_30370).
2. (S)-2-Acetolactate <=> 3-Hydroxy-3-methyl-2-oxobutanoic acid (R05071, EC 1.1.1.86). Catalysed by ketol-acid reductoisomerase: ilvC (KA717_33125).
3. 3-Hydroxy-3-methyl-2-oxobutanoic acid <=> (R)-2,3-Dihydroxy-3-methylbutanoate. (R)-2,3-Dihydroxy-3-methylbutanoate + NADP+ <=> 3-Hydroxy-3-methyl-2-oxobutanoic acid + NADPH + H+ (R04440, EC 1.1.1.86). Catalysed by ketol-acid reductoisomerase: ilvC.
* Alternative to steps 2-3: (S)-2-Acetolactate => (R)-2,3-Dihydroxy-3-methylbutanoate. (R)-2,3-Dihydroxy-3-methylbutanoate + NADP+ <=> (S)-2-Acetolactate + NADPH + H+ (R04439, EC 1.1.1.86). Catalysed by ketol-acid reductoisomerase: ilvC.
4. (R)-2,3-Dihydroxy-3-methylbutanoate <=> 3-Methyl-2-oxobutanoic acid. (R)-2,3-Dihydroxy-3-methylbutanoate <=> 3-Methyl-2-oxobutanoic acid + H2O (R04441, EC 4.2.1.9). Catalysed by dihydroxy-acid dehydratase: ilvD (KA717_02835).
5. 3-Methyl-2-oxobutanoic acid <=> L-Valine. L-Valine + 2-Oxoglutarate <=> 3-Methyl-2-oxobutanoic acid + L-Glutamate (R01214, EC 2.6.1.42). Catalysed by branched-chain amino acid aminotransferase: KA717_32050.
6. New starting compound: 2-Oxobutanoate <=> (S)-2-Aceto-2-hydroxybutanoate. Pyruvate + 2-Oxobutanoate <=> (S)-2-Aceto-2-hydroxybutanoate + CO2 (R08648, EC 2.2.1.6). Catalysed by acetolactate synthase I/II/III large subunit: KA717_14810, ilvB; acetolactate synthase I/III small subunit: ilvN.
7. (S)-2-Aceto-2-hydroxybutanoate <=> (R)-3-Hydroxy-3-methyl-2-oxopentanoate (R05069, EC 1.1.1.86). Catalysed by ketol-acid reductoisomerase: ilvC.
8. (R)-3-Hydroxy-3-methyl-2-oxopentanoate <=> (R)-2,3-Dihydroxy-3-methylpentanoate. (R)-2,3-Dihydroxy-3-methylpentanoate + NADP+ <=> (R)-3-Hydroxy-3-methyl-2-oxopentanoate + NADPH + H+ (R05068, EC 1.1.1.86). Catalysed by ketol-acid reductoisomerase: ilvC.
9. (R)-2,3-Dihydroxy-3-methylpentanoate <=> (S)-3-Methyl-2-oxopentanoic acid. (R)-2,3-Dihydroxy-3-methylpentanoate <=> (S)-3-Methyl-2-oxopentanoic acid + H2O (R05070, EC 4.2.1.9). Catalysed by dihydroxy-acid dehydratase: ilvD.
10. (S)-3-Methyl-2-oxopentanoic acid <=> L-Isoleucine. L-Isoleucine + 2-Oxoglutarate <=> (S)-3-Methyl-2-oxopentanoic acid + L-Glutamate (R02199, EC 2.6.1.42). Catalysed by branched-chain amino acid aminotransferase: KA717_32050.

Reaction sequence 3
1. L-Glutamate <=> L-Glutamyl-tRNA(Glu). tRNA(Glu) + L-Glutamate + ATP <=> L-Glutamyl-tRNA(Glu) + Diphosphate + AMP (R05578, EC 6.1.1.17). Catalysed by glutamyl-tRNA synthetase: gltX (KA717_31795).
2. L-Glutamyl-tRNA(Glu) <=> (S)-4-Amino-5-oxopentanoate. L-Glutamyl-tRNA(Glu) + NADPH + H+ <=> (S)-4-Amino-5-oxopentanoate + tRNA(Glu) + NADP+ (R04109, EC 1.2.1.70). Catalysed by glutamyl-tRNA reductase: KA717_29780.
3. (S)-4-Amino-5-oxopentanoate <=> 5-Aminolevulinate. 5-Aminolevulinate <=> (S)-4-Amino-5-oxopentanoate (R02272, EC 5.4.3.8). Catalysed by glutamate-1-semialdehyde 2,1-aminomutase: hemL (KA717_10475).
4. 5-Aminolevulinate <=> Porphobilinogen. 2 5-Aminolevulinate <=> Porphobilinogen + 2 H2O (R00036, EC 4.2.1.24). Catalysed by porphobilinogen synthase: hemB (KA717_22845), hemB (KA717_23400).
5. Porphobilinogen <=> Hydroxymethylbilane. 4 Porphobilinogen + H2O <=> Hydroxymethylbilane + 4 Ammonia (R00084, EC 2.5.1.61). Catalysed by hydroxymethylbilane synthase: hemC (KA717_18650).
6. Hydroxymethylbilane <=> Uroporphyrinogen III. Hydroxymethylbilane <=> Uroporphyrinogen III + H2O (R03165, EC 4.2.1.75). Catalysed by uroporphyrinogen III methyltransferase / synthase: cobA (KA717_12235).
7. Uroporphyrinogen III <=> Coproporphyrinogen III. Uroporphyrinogen III <=> Coproporphyrinogen III + 4 CO2 (R03197, EC 4.1.1.37). Catalysed by uroporphyrinogen decarboxylase: hemE (KA717_10915).
8. Coproporphyrinogen III <=> Protoporphyrinogen IX. Coproporphyrinogen III + Oxygen <=> Protoporphyrinogen IX + 2 CO2 + 2 H2O (R03220, EC 1.3.3.3). Catalysed by coproporphyrinogen III oxidase: hemF (KA717_16890).
9. Protoporphyrinogen IX => Protoporphyrin. Protoporphyrinogen IX + 3 Acceptor <=> Protoporphyrin + 3 Reduced acceptor (R12605, EC 1.3.99.-). Catalysed by protoporphyrinogen IX oxidase: hemJ (KA717_04755).
10. Protoporphyrin <=> Heme. Protoporphyrin + Fe2+ <=> Heme + 2 H+ (R00310, EC 4.98.1.1). Catalysed by protoporphyrin/coproporphyrin ferrochelatase: hemH (KA717_22285).

Reaction sequence 4
1. D-Glyceraldehyde 3-phosphate + Pyruvate <=> 1-Deoxy-D-xylulose 5-phosphate. Pyruvate + D-Glyceraldehyde 3-phosphate <=> 1-Deoxy-D-xylulose 5-phosphate + CO2 (R05636, EC 2.2.1.7). Catalysed by 1-deoxy-D-xylulose-5-phosphate synthase: dxs (KA717_05430).
2. 1-Deoxy-D-xylulose 5-phosphate <=> 2-C-Methyl-D-erythritol 4-phosphate. 2-C-Methyl-D-erythritol 4-phosphate + NADP+ <=> 1-Deoxy-D-xylulose 5-phosphate + NADPH + H+ (R05688, EC 1.1.1.267). Catalysed by 1-deoxy-D-xylulose-5-phosphate reductoisomerase: dxr (KA717_16870).
3. 2-C-Methyl-D-erythritol 4-phosphate <=> 4-(Cytidine 5'-diphospho)-2-C-methyl-D-erythritol. 2-C-Methyl-D-erythritol 4-phosphate + CTP <=> 4-(Cytidine 5'-diphospho)-2-C-methyl-D-erythritol + Diphosphate (R05633, EC 2.7.7.60). Catalysed by 2-C-methyl-D-erythritol 4-phosphate cytidylyltransferase: ispD (KA717_06990).
4. 4-(Cytidine 5'-diphospho)-2-C-methyl-D-erythritol <=> 2-Phospho-4-(cytidine 5'-diphospho)-2-C-methyl-D-erythritol. 4-(Cytidine 5'-diphospho)-2-C-methyl-D-erythritol + ATP <=> 2-Phospho-4-(cytidine 5'-diphospho)-2-C-methyl-D-erythritol + ADP (R05634, EC 2.7.1.148). Catalysed by 4-diphosphocytidyl-2-C-methyl-D-erythritol kinase: ispE (KA717_39660).
5. 2-Phospho-4-(cytidine 5'-diphospho)-2-C-methyl-D-erythritol <=> 2-C-Methyl-D-erythritol 2,4-cyclodiphosphate. 2-Phospho-4-(cytidine 5'-diphospho)-2-C-methyl-D-erythritol <=> 2-C-Methyl-D-erythritol 2,4-cyclodiphosphate + CMP (R05637, EC 4.6.1.12). Catalysed by 2-C-methyl-D-erythritol 2,4-cyclodiphosphate synthase: ispF (KA717_30590).
6. 2-C-Methyl-D-erythritol 2,4-cyclodiphosphate <=> 1-Hydroxy-2-methyl-2-butenyl 4-diphosphate. 2-C-Methyl-D-erythritol 2,4-cyclodiphosphate + 2 Reduced ferredoxin <=> 1-Hydroxy-2-methyl-2-butenyl 4-diphosphate + H2O + 2 Oxidized ferredoxin (R08689, EC 1.17.7.1). Catalysed by (E)-4-hydroxy-3-methylbut-2-enyl-diphosphate synthase: ispG (KA717_31580). Alternatively: 1-Hydroxy-2-methyl-2-butenyl 4-diphosphate + H2O + Oxidized flavodoxin <=> 2-C-Methyl-D-erythritol 2,4-cyclodiphosphate + Reduced flavodoxin (R10859, EC 1.17.7.3). Catalysed by (E)-4-hydroxy-3-methylbut-2-enyl-diphosphate synthase: ispG.
7. 1-Hydroxy-2-methyl-2-butenyl 4-diphosphate <=> Isopentenyl diphosphate. 1-Hydroxy-2-methyl-2-butenyl 4-diphosphate + 2 Reduced ferredoxin + 2 H+ <=> Isopentenyl diphosphate + 2 Oxidized ferredoxin + H2O (R05884, EC 1.17.7.4). Catalysed by 4-hydroxy-3-methylbut-2-en-1-yl diphosphate reductase: KA717_20005.
8. Isopentenyl diphosphate <=> Dimethylallyl diphosphate (R01123, EC 5.3.3.2). Catalysed by isopentenyl-diphosphate Delta-isomerase: fni (KA717_35740).

Reaction sequence 5
1. L-Aspartate <=> 4-Phospho-L-aspartate. ATP + L-Aspartate <=> ADP + 4-Phospho-L-aspartate (R00480, EC 2.7.2.4). Catalysed by aspartate kinase: KA717_31575.
2. 4-Phospho-L-aspartate <=> L-Aspartate 4-semialdehyde. L-Aspartate 4-semialdehyde + Orthophosphate + NADP+ <=> 4-Phospho-L-aspartate + NADPH + H+ (R02291, EC 1.2.1.11). Catalysed by aspartate-semialdehyde dehydrogenase: KA717_04780.
3. L-Aspartate 4-semialdehyde <=> (2S,4S)-4-Hydroxy-2,3,4,5-tetrahydrodipicolinate. L-Aspartate 4-semialdehyde + Pyruvate <=> (2S,4S)-4-Hydroxy-2,3,4,5-tetrahydrodipicolinate + H2O (R10147, EC 4.3.3.7). Catalysed by 4-hydroxy-tetrahydrodipicolinate synthase: dapA (KA717_04785).
4. (2S,4S)-4-Hydroxy-2,3,4,5-tetrahydrodipicolinate <=> 2,3,4,5-Tetrahydrodipicolinate. 2,3,4,5-Tetrahydrodipicolinate + NAD+ + H2O <=> (2S,4S)-4-Hydroxy-2,3,4,5-tetrahydrodipicolinate + NADH + H+ (R04198, EC 1.17.1.8). Catalysed by 4-hydroxy-tetrahydrodipicolinate reductase: dapB (KA717_25310). Alternatively: 2,3,4,5-Tetrahydrodipicolinate + NADP+ + H2O <=> (2S,4S)-4-Hydroxy-2,3,4,5-tetrahydrodipicolinate + NADPH + H+ (R04199, EC 1.17.1.8). Catalysed by 4-hydroxy-tetrahydrodipicolinate reductase: dapB.
5. 2,3,4,5-Tetrahydrodipicolinate <=> LL-2,6-Diaminoheptanedioate. LL-2,6-Diaminoheptanedioate + 2-Oxoglutarate <=> 2,3,4,5-Tetrahydrodipicolinate + L-Glutamate + H2O (R07613, EC 2.6.1.83). Catalysed by LL-diaminopimelate aminotransferase: KA717_01360, KA717_13595.
6. LL-2,6-Diaminoheptanedioate <=> meso-2,6-Diaminoheptanedioate (R02735, EC 5.1.1.7). Catalysed by diaminopimelate epimerase: dapF (KA717_14910).
7. meso-2,6-Diaminoheptanedioate <=> L-Lysine. meso-2,6-Diaminoheptanedioate <=> L-Lysine + CO2 (R00451, EC 4.1.1.20). Catalysed by diaminopimelate decarboxylase: lysA (KA717_21975).

Reaction sequence 6
1. Chorismate <=> Anthranilate. Chorismate + Ammonia <=> Anthranilate + Pyruvate + H2O (R00985, EC 4.1.3.27). Catalysed by anthranilate synthase component I: trpE (KA717_16195); anthranilate synthase component II: KA717_16540. Alternatively: Chorismate + L-Glutamine <=> Anthranilate + Pyruvate + L-Glutamate (R00986, EC 4.1.3.27). Catalysed by anthranilate synthase component I: trpE; anthranilate synthase component II: KA717_16540.
2. Anthranilate <=> N-(5-Phospho-D-ribosyl)anthranilate. N-(5-Phospho-D-ribosyl)anthranilate + Diphosphate <=> Anthranilate + 5-Phospho-alpha-D-ribose 1-diphosphate (R01073, EC 2.4.2.18). Catalysed by anthranilate phosphoribosyltransferase: trpD (KA717_13335).
3. N-(5-Phospho-D-ribosyl)anthranilate <=> 1-(2-Carboxyphenylamino)-1-deoxy-D-ribulose 5-phosphate (R03509, EC 5.3.1.24). Catalysed by phosphoribosylanthranilate isomerase: KA717_06030.
4. 1-(2-Carboxyphenylamino)-1-deoxy-D-ribulose 5-phosphate <=> Indoleglycerol phosphate. 1-(2-Carboxyphenylamino)-1-deoxy-D-ribulose 5-phosphate <=> Indoleglycerol phosphate + CO2 + H2O (R03508, EC 4.1.1.48). Catalysed by indole-3-glycerol phosphate synthase: trpC (KA717_20875).
5. Indoleglycerol phosphate <=> L-Tryptophan. L-Serine + Indoleglycerol phosphate <=> L-Tryptophan + D-Glyceraldehyde 3-phosphate + H2O (R02722, EC 4.2.1.20). Catalysed by tryptophan synthase alpha chain: trpA (KA717_04530); tryptophan synthase beta chain: trpB (KA717_16750).

Reaction sequence 7
1. L-Aspartate <=> 4-Phospho-L-aspartate. Reaction R00480 (KA717_31575), as in step 1 of reaction sequence 5.
2. 4-Phospho-L-aspartate <=> L-Aspartate 4-semialdehyde. Reaction R02291 (KA717_04780), as in step 2 of reaction sequence 5.
3. L-Aspartate 4-semialdehyde <=> L-Homoserine. L-Homoserine + NAD+ <=> L-Aspartate 4-semialdehyde + NADH + H+ (R01773, EC 1.1.1.3). Catalysed by homoserine dehydrogenase: KA717_35440. Alternatively: L-Homoserine + NADP+ <=> L-Aspartate 4-semialdehyde + NADPH + H+ (R01775, EC 1.1.1.3). Catalysed by homoserine dehydrogenase: KA717_35440.
4. L-Homoserine <=> O-Phospho-L-homoserine. ATP + L-Homoserine <=> ADP + O-Phospho-L-homoserine (R01771, EC 2.7.1.39). Catalysed by homoserine kinase: thrB (KA717_01375).
5. O-Phospho-L-homoserine <=> L-Threonine. O-Phospho-L-homoserine + H2O <=> L-Threonine + Orthophosphate (R01466, EC 4.2.3.1). Catalysed by threonine synthase: thrC (KA717_02345), thrC (KA717_37825).

Reaction sequence 8
1. Ammonia <=> L-Glutamine. ATP + L-Glutamate + Ammonia <=> ADP + Orthophosphate + L-Glutamine (R00253, EC 6.3.1.2). Catalysed by glutamine synthetase: KA717_18730, glnA (KA717_31155), glnT (KA717_37845).
2. L-Glutamine <=> Carbamoyl phosphate. 2 ATP + L-Glutamine + HCO3- + H2O <=> 2 ADP + Orthophosphate + L-Glutamate + Carbamoyl phosphate (R00575, EC 6.3.5.5). Catalysed by carbamoyl-phosphate synthase large subunit: carB (KA717_11730); carbamoyl-phosphate synthase small subunit: carA (KA717_29320).
3. Carbamoyl phosphate <=> L-Citrulline. Carbamoyl phosphate + L-Ornithine <=> Orthophosphate + L-Citrulline (R01398, EC 2.1.3.3). Catalysed by ornithine carbamoyltransferase: argF (KA717_25830).
4. L-Citrulline <=> N-(L-Arginino)succinate. ATP + L-Citrulline + L-Aspartate <=> AMP + Diphosphate + N-(L-Arginino)succinate (R01954, EC 6.3.4.5). Catalysed by argininosuccinate synthase: argG (KA717_20165).
5. N-(L-Arginino)succinate <=> L-Arginine. N-(L-Arginino)succinate <=> Fumarate + L-Arginine (R01086, EC 4.3.2.1). Catalysed by argininosuccinate lyase: argH (KA717_40055).
6. L-Arginine <=> CO2 + Ammonia. L-Arginine + 2 H2O <=> L-Ornithine + CO2 + 2 Ammonia (R13308, EC 3.5.3.27). Catalysed by arginine dihydrolase / ornithine cyclodeaminase: KA717_12945.

Reaction sequence 9
1. 3-Methyl-2-oxobutanoic acid + Acetyl-CoA <=> alpha-Isopropylmalate. alpha-Isopropylmalate + CoA <=> Acetyl-CoA + 3-Methyl-2-oxobutanoic acid + H2O (R01213, EC 2.3.3.13). Catalysed by 2-isopropylmalate synthase: KA717_17390, cimA (KA717_24765).
2. alpha-Isopropylmalate <=> (2R,3S)-3-Isopropylmalate. alpha-Isopropylmalate <=> 2-Isopropylmaleate + H2O (R03968, EC 4.2.1.33). Catalysed by 3-isopropylmalate/(R)-2-methylmalate dehydratase large subunit: leuC (KA717_01365); 3-isopropylmalate/(R)-2-methylmalate dehydratase small subunit: leuD (KA717_15515). Then: (2R,3S)-3-Isopropylmalate <=> 2-Isopropylmaleate + H2O (R04001, EC 4.2.1.33). Catalysed by 3-isopropylmalate/(R)-2-methylmalate dehydratase large subunit: leuC; 3-isopropylmalate/(R)-2-methylmalate dehydratase small subunit: leuD.
3. (2R,3S)-3-Isopropylmalate => 4-Methyl-2-oxopentanoate. (2R,3S)-3-Isopropylmalate + NAD+ <=> (2S)-2-Isopropyl-3-oxosuccinate + NADH + H+ (R04426, EC 1.1.1.85). Catalysed by 3-isopropylmalate dehydrogenase: leuB (KA717_21705). Then: 4-Methyl-2-oxopentanoate + CO2 <=> (2S)-2-Isopropyl-3-oxosuccinate (R01652). Non-enzymatic.

Reaction sequence 10
1. D-Glucose 1-phosphate <=> dTDP-glucose. dTTP + D-Glucose 1-phosphate <=> Diphosphate + dTDP-glucose (R02328, EC 2.7.7.24). Catalysed by glucose-1-phosphate thymidylyltransferase: KA717_06010.
2. dTDP-glucose <=> dTDP-4-oxo-6-deoxy-D-glucose. dTDP-glucose <=> dTDP-4-oxo-6-deoxy-D-glucose + H2O (R06513, EC 4.2.1.46). Catalysed by dTDP-glucose 4,6-dehydratase: rfbB (KA717_06005).
3. dTDP-4-oxo-6-deoxy-D-glucose <=> dTDP-4-dehydro-beta-L-rhamnose (R06514, EC 5.1.3.13). Catalysed by dTDP-4-dehydrorhamnose 3,5-epimerase: rfbC (KA717_37360), rfbC (KA717_39910).
4. dTDP-4-dehydro-beta-L-rhamnose <=> dTDP-L-rhamnose. dTDP-L-rhamnose + NADP+ <=> dTDP-4-dehydro-beta-L-rhamnose + NADPH + H+ (R02777, EC 1.1.1.133). Catalysed by dTDP-4-dehydrorhamnose reductase: rfbD (KA717_34950).

Reaction sequence 11
1. Dimethylallyl diphosphate + Isopentenyl diphosphate <=> Geranyl diphosphate. Dimethylallyl diphosphate + Isopentenyl diphosphate <=> Diphosphate + Geranyl diphosphate (R01658, EC 2.5.1.1). Catalysed by geranylgeranyl diphosphate synthase, type II: KA717_18145.
2. Geranyl diphosphate + Isopentenyl diphosphate <=> trans,trans-Farnesyl diphosphate. Geranyl diphosphate + Isopentenyl diphosphate <=> Diphosphate + trans,trans-Farnesyl diphosphate (R02003, EC 2.5.1.10). Catalysed by geranylgeranyl diphosphate synthase, type II: KA717_18145.
3. trans,trans-Farnesyl diphosphate + Isopentenyl diphosphate <=> Geranylgeranyl diphosphate. trans,trans-Farnesyl diphosphate + Isopentenyl diphosphate <=> Diphosphate + Geranylgeranyl diphosphate (R02061, EC 2.5.1.29). Catalysed by geranylgeranyl diphosphate synthase, type II: KA717_18145.

Reaction sequence 12
1. L-Serine <=> O-Acetyl-L-serine. L-Serine + Acetyl-CoA <=> O-Acetyl-L-serine + CoA (R00586, EC 2.3.1.30). Catalysed by serine O-acetyltransferase: cysE (KA717_07290), KA717_25595.
2. O-Acetyl-L-serine + Hydrogen sulfide <=> L-Cysteine. O-Acetyl-L-serine + Hydrogen sulfide <=> L-Cysteine + Acetate (R00897, EC 2.5.1.47). Catalysed by cysteine synthase: cysK (KA717_10885), cysK (KA717_23345), KA717_30715.

Reaction sequence 13 (genes listed for only part of it)
1. Lycopene <=> gamma-Carotene (R05341, EC 5.5.1.19). Catalysed by lycopene cyclase CruA: KA717_24950; lycopene cyclase CruP: KA717_21700.
2. gamma-Carotene <=> beta-Carotene (R03824, EC 5.5.1.19). Catalysed by lycopene cyclase CruA: KA717_24950; lycopene cyclase CruP: KA717_21700.
3. beta-Carotene <=> beta-Cryptoxanthin. Reaction R07558.
4. beta-Cryptoxanthin <=> Zeaxanthin. Reaction R07559.

Reaction sequence 14 (genes listed for only part of it)
1. Phytyl diphosphate + Homogentisate <=> 2-Methyl-6-phytylquinol. Phytyl diphosphate + Homogentisate <=> 2-Methyl-6-phytylquinol + Diphosphate + CO2 (R07500, EC 2.5.1.115). Catalysed by homogentisate phytyltransferase / homogentisate geranylgeranyltransferase: KA717_23280.
2. 2-Methyl-6-phytylquinol <=> 2,3-Dimethyl-5-phytylquinol. Reaction R07501.
3. 2,3-Dimethyl-5-phytylquinol <=> gamma-Tocopherol (R07502, EC 5.5.1.24). Catalysed by tocopherol cyclase: KA717_23275.
4. gamma-Tocopherol <=> alpha-Tocopherol. S-Adenosyl-L-methionine + gamma-Tocopherol <=> S-Adenosyl-L-homocysteine + alpha-Tocopherol (R07236, EC 2.1.1.95). Catalysed by tocopherol O-methyltransferase: KA717_38800.
5. From the product of step 1: 2-Methyl-6-phytylquinol <=> delta-Tocopherol (R07503, EC 5.5.1.24). Catalysed by tocopherol cyclase: KA717_23275.
6. delta-Tocopherol <=> beta-Tocopherol. delta-Tocopherol + S-Adenosyl-L-methionine <=> beta-Tocopherol + S-Adenosyl-L-homocysteine (R07504, EC 2.1.1.95). Catalysed by tocopherol O-methyltransferase: KA717_38800.
7. From the substrate of step 1: Geranylgeranyl diphosphate + Homogentisate <=> 6-Geranylgeranyl-2-methylbenzene-1,4-diol. Geranylgeranyl diphosphate + Homogentisate <=> Diphosphate + 6-Geranylgeranyl-2-methylbenzene-1,4-diol + CO2 (R10708, EC 2.5.1.116). Catalysed by homogentisate phytyltransferase / homogentisate geranylgeranyltransferase: KA717_23280.
8. 6-Geranylgeranyl-2-methylbenzene-1,4-diol <=> 6-Geranylgeranyl-2,3-dimethylbenzene-1,4-diol. Reaction R10710.
9. 6-Geranylgeranyl-2,3-dimethylbenzene-1,4-diol <=> gamma-Tocotrienol. gamma-Tocotrienol <=> 6-Geranylgeranyl-2,3-dimethylbenzene-1,4-diol (R10624, EC 5.5.1.24). Catalysed by tocopherol cyclase: KA717_23275.
10. gamma-Tocotrienol <=> alpha-Tocotrienol. S-Adenosyl-L-methionine + gamma-Tocotrienol <=> S-Adenosyl-L-homocysteine + alpha-Tocotrienol (R10491, EC 2.1.1.95). Catalysed by tocopherol O-methyltransferase: KA717_38800.
11. From the product of step 7: 6-Geranylgeranyl-2-methylbenzene-1,4-diol <=> delta-Tocotrienol. delta-Tocotrienol <=> 6-Geranylgeranyl-2-methylbenzene-1,4-diol (R10623, EC 5.5.1.24). Catalysed by tocopherol cyclase: KA717_23275.
12. delta-Tocotrienol <=> beta-Tocotrienol. S-Adenosyl-L-methionine + delta-Tocotrienol <=> S-Adenosyl-L-homocysteine + beta-Tocotrienol (R10492, EC 2.1.1.95). Catalysed by tocopherol O-methyltransferase: KA717_38800.

Reaction sequence 15 (genes listed for only part of it)
1. 5-Phospho-alpha-D-ribose 1-diphosphate <=> 1-(5-Phospho-D-ribosyl)-ATP. 1-(5-Phospho-D-ribosyl)-ATP + Diphosphate <=> ATP + 5-Phospho-alpha-D-ribose 1-diphosphate (R01071, EC 2.4.2.17). Catalysed by ATP phosphoribosyltransferase: hisG (KA717_24625).
2. 1-(5-Phospho-D-ribosyl)-ATP <=> Phosphoribosyl-AMP. 1-(5-Phospho-D-ribosyl)-ATP + H2O <=> Phosphoribosyl-AMP + Diphosphate (R04035, EC 3.6.1.31). Catalysed by phosphoribosyl-AMP cyclohydrolase / phosphoribosyl-ATP pyrophosphohydrolase: hisIE (KA717_01910).
3. Phosphoribosyl-AMP <=> 5-(5-Phospho-D-ribosylaminoformimino)-1-(5-phosphoribosyl)-imidazole-4-carboxamide. Phosphoribosyl-AMP + H2O <=> 5-(5-Phospho-D-ribosylaminoformimino)-1-(5-phosphoribosyl)-imidazole-4-carboxamide (R04037, EC 3.5.4.19). Catalysed by phosphoribosyl-AMP cyclohydrolase / phosphoribosyl-ATP pyrophosphohydrolase: hisIE.
4. 5-(5-Phospho-D-ribosylaminoformimino)-1-(5-phosphoribosyl)-imidazole-4-carboxamide <=> N-(5'-Phospho-D-1'-ribulosylformimino)-5-amino-1-(5''-phospho-D-ribosyl)-4-imidazolecarboxamide (R04640, EC 5.3.1.16). Catalysed by phosphoribosylformimino-5-aminoimidazole carboxamide ribotide isomerase: hisA (KA717_37770).
5. N-(5'-Phospho-D-1'-ribulosylformimino)-5-amino-1-(5''-phospho-D-ribosyl)-4-imidazolecarboxamide <=> D-erythro-1-(Imidazol-4-yl)glycerol 3-phosphate. N-(5'-Phospho-D-1'-ribulosylformimino)-5-amino-1-(5''-phospho-D-ribosyl)-4-imidazolecarboxamide + L-Glutamine <=> D-erythro-1-(Imidazol-4-yl)glycerol 3-phosphate + 1-(5'-Phosphoribosyl)-5-amino-4-imidazolecarboxamide + L-Glutamate (R04558, EC 4.3.2.10). Catalysed by imidazole glycerol-phosphate synthase subunit HisF: hisF (KA717_06505); imidazole glycerol-phosphate synthase subunit HisH: hisH (KA717_08745).
6. D-erythro-1-(Imidazol-4-yl)glycerol 3-phosphate <=> 3-(Imidazol-4-yl)-2-oxopropyl phosphate. D-erythro-1-(Imidazol-4-yl)glycerol 3-phosphate <=> 3-(Imidazol-4-yl)-2-oxopropyl phosphate + H2O (R03457, EC 4.2.1.19). Catalysed by imidazoleglycerol-phosphate dehydratase: hisB (KA717_34555).
7. 3-(Imidazol-4-yl)-2-oxopropyl phosphate <=> L-Histidinol phosphate. L-Histidinol phosphate + 2-Oxoglutarate <=> 3-(Imidazol-4-yl)-2-oxopropyl phosphate + L-Glutamate (R03243, EC 2.6.1.9). Catalysed by histidinol-phosphate aminotransferase: hisC (KA717_22265).
8. L-Histidinol phosphate <=> L-Histidinol. Reaction R03013.
9. L-Histidinol <=> L-Histidinal. L-Histidinol + NAD+ <=> L-Histidinal + NADH + H+ (R03012, EC 1.1.1.23). Catalysed by histidinol dehydrogenase: hisD (KA717_24075), hisD (KA717_37680).
10. L-Histidinal <=> L-Histidine. L-Histidinal + H2O + NAD+ <=> L-Histidine + NADH + H+ (R01163, EC 1.1.1.23). Catalysed by histidinol dehydrogenase: hisD.

Reaction sequence 16
1. Chorismate <=> Isochorismate (R01717, EC 5.4.4.2). Catalysed by menaquinone-specific isochorismate synthase: KA717_36875.
2. Isochorismate <=> 2-Succinyl-5-enolpyruvyl-6-hydroxy-3-cyclohexene-1-carboxylate. Isochorismate + 2-Oxoglutarate <=> 2-Succinyl-5-enolpyruvyl-6-hydroxy-3-cyclohexene-1-carboxylate + CO2 (R08165, EC 2.2.1.9). Catalysed by 2-succinyl-5-enolpyruvyl-6-hydroxy-3-cyclohexene-1-carboxylate synthase: menD (KA717_08995).

This pathway is Biosynthesis of secondary metabolites - Woronichinia naegeliana.
KEGG pathway wna01110
Class: Pathway map
